Ribosome - Mycobacteroides abscessus ATCC 19977
KEGG pathway mab03010
Organism: Mycobacteroides abscessus ATCC 19977 (Prokaryotes > Bacteria > Actinomycetota > Mycobacteroides)
The steps and any description are KEGG's general ones. This genome's genes are matched to them by orthology.
Class: Genetic Information Processing > Translation

[Genes]
rpsA (MAB_2296): 30S ribosomal protein S1 [K02945]
rpsB (MAB_3196c): 30s ribosomal protein S2 [K02967]
rpsC (MAB_3814c): 30S ribosomal protein S3 [K02982]
rpsD (MAB_3771c): 30S ribosomal protein S4 [K02986]
rpsE (MAB_3795c): 30S ribosomal protein S5 [K02988]
rpsF (MAB_4899c): 30S ribosomal protein S6 [K02990]
rpsG (MAB_3850c): 30S ribosomal protein S7 [K02992]
rpsH (MAB_3798c): 30S ribosomal protein S8 [K02994]
rpsI (MAB_3751c): 30s ribosomal protein S9 [K02996]
rpsJ (MAB_3821c): 30S ribosomal protein S10 [K02946]
rpsK (MAB_3772c): 30S ribosomal protein S11 [K02948]
rpsL (MAB_3851c): 30S ribosomal protein S12 [K02950]
rpsM (MAB_3773c): 30S ribosomal protein S13 [K02952]
rpsN.2 (MAB_0332c): 30s ribosomal protein S14.2 [K02954]
rpsN.2 (MAB_3804c): 30S ribosomal protein S14P/S29E [K02954]
rpsO (MAB_3108c): 30s ribosomal protein S15 [K02956]
rpsP (MAB_3229c): 30s ribosomal protein S16 [K02959]
rpsQ (MAB_3811c): 30S ribosomal protein S17 [K02961]
rpsR.2 (MAB_0331c): 30S ribosomal protein S18.2 [K02963]
rpsR.1 (MAB_4897c): 30S ribosomal protein S18 [K02963]
rpsS (MAB_3816c): 30S ribosomal protein S19 [K02965]
rpsT (MAB_1634c): 30s ribosomal protein S20 [K02968]
rplA (MAB_3892c): 50S ribosomal protein L1 [K02863]
rplB (MAB_3817c): 50S ribosomal protein L2 [K02886]
rplC (MAB_3820c): 50S ribosomal protein L3 [K02906]
rplD (MAB_3819c): 50S ribosomal protein L4 [K02926]
rplE (MAB_3805c): 50S ribosomal protein L5 [K02931]
rplF (MAB_3797c): 50S ribosomal protein L6 [K02933]
rplL (MAB_3876c): 50S ribosomal protein L7/L12 [K02935]
rplI (MAB_4896c): 50S ribosomal protein L9 [K02939]
rplJ (MAB_3877c): 50S ribosomal protein L10 [K02864]
rplK (MAB_3893c): 50S ribosomal protein L11 [K02867]
rplM (MAB_3752c): 50S ribosomal protein L13 [K02871]
rplN (MAB_3807c): 50S ribosomal protein L14 [K02874]
rplO (MAB_3793c): 50S ribosomal protein L15 [K02876]
rplP (MAB_3813c): 50S ribosomal protein L16 [K02878]
rplQ (MAB_3769c): 50S ribosomal proein L17 [K02879]
rplR (MAB_3796c): 50S ribosomal protein L18 [K02881]
rplS (MAB_3224c): 50S ribosomal protein L19 [K02884]
rplT (MAB_2323): 50S ribosomal protein L20 [K02887]
rplU (MAB_1610): 50s ribosomal protein L21 [K02888]
rplV (MAB_3815c): 50S ribosomal protein L22 [K02890]
rplW (MAB_3818c): 50S ribosomal protein L23 [K02892]
rplX (MAB_3806c): 50S ribosomal protein L24 [K02895]
rplY (MAB_1143c): 50S ribosomal protein L25 [K02897]
rpmA (MAB_1611): 50S ribosomal protein L27 [K02899]
rpmB.2 (MAB_0334c): 50S ribosomal protein L28-2 [K02902]
rpmB (MAB_3280): 50S ribosomal protein L28 [K02902]
rpmC (MAB_3812c): 50S ribosomal protein L29 [K02904]
rpmD (MAB_3794c): 50S ribosomal protein L30 [K02907]
rpmE.1 (MAB_1441): 50S ribosomal protein L31 [K02909]
rpmE.2 (MAB_0336): 50S ribosomal protein L31 type B [K02909]
rpmF (MAB_1075): 50S ribosomal protein L32 [K02911]
rpmG.2 (MAB_3899c): 50S ribosomal protein L33 [K02913]
rpmG.1 (MAB_0333c): 50S ribosomal protein L33 [K02913]
rpmH (MAB_4955c): 50S ribosomal protein L34 [K02914]
rpmI (MAB_2322): 50S ribosomal protein L35 [K02916]
rpmJ (MAB_5000c): 50S ribosomal protein L36 [K02919]
rrs (MAB_r5051): 16S ribosomal RNA [K01977]
rrl (MAB_r5052): 23S ribosomal RNA [K01980]
rrf (MAB_r5053): 5S ribosomal RNA [K01985]
